AGORA2 Escherichia coli KTE216: Transport, periplasmatic (part 4 of 6)
Organism: Escherichia coli KTE216
1139 reactions.

reaction | equation | compartment | EC | gene rule | PMID
GLYBabcpp: Glycine betaine transport via ABC system, periplasmatic | ATP [cytosol] + glycine betaine [periplasm] + H2O [cytosol] → ADP [cytosol] + glycine betaine [cytosol] + H+ [cytosol] + phosphate [cytosol] | several | - | - | -
GLYBt2rpp: Glycine betaine transport via proton symport, reversible, periplasmatic | glycine betaine [periplasm] + H+ [periplasm] ⇌ glycine betaine [cytosol] + H+ [cytosol] | several | - | - | -
GLYC3Ptex: Glycerol 3-phosphate diffusion extracellular to periplasm | Glycerol 3-phosphate [extracellular space] ⇌ Glycerol 3-phosphate [periplasm] | several | - | - | -
GLYC3Pabcpp: sn-Glycerol 3-phosphate transport via ABC system, periplasmatic | ATP [cytosol] + Glycerol 3-phosphate [periplasm] + H2O [cytosol] → ADP [cytosol] + Glycerol 3-phosphate [cytosol] + H+ [cytosol] + phosphate [cytosol] | several | 3.6.3.20 | - | -
GLYC3Ptipp: glycerol-3-phosphate transport in via proton symport irreversible, periplasmatic | Glycerol 3-phosphate [periplasm] + H+ [periplasm] → Glycerol 3-phosphate [cytosol] + H+ [cytosol] | several | - | - | -
GLYCLTtex: glycolate diffusion extracellular to periplasm | glycolate [extracellular space] ⇌ glycolate [periplasm] | several | - | - | -
GLYCLTt2rpp: glycolate transport via proton symport, reversible, periplasmatic | glycolate [periplasm] + H+ [periplasm] ⇌ glycolate [cytosol] + H+ [cytosol] | several | - | - | -
GLYCYStex: Gly-Cys diffusion extracellular to periplasm | Gly-Cys [extracellular space] ⇌ Gly-Cys [periplasm] | several | - | - | -
GLYCYSabcpp: Gly-Cys ABC transporter, periplasmatic | ATP [cytosol] + Gly-Cys [periplasm] + H2O [cytosol] → ADP [cytosol] + Gly-Cys [cytosol] + H+ [cytosol] + phosphate [cytosol] | several | - | - | -
GLYCtex: Glycerol diffusion extracellular to periplasm | Glycerol [extracellular space] ⇌ Glycerol [periplasm] | several | - | - | -
GLYCtpp: Glycerol Transport via Channel, periplasmatic | Glycerol [cytosol] ⇌ Glycerol [periplasm] | several | - | - | -
GLYGLNtex: Glycyl-L-glutamine diffusion extracellular to periplasm | Glycyl-L-glutamine [extracellular space] ⇌ Glycyl-L-glutamine [periplasm] | several | - | - | -
GLYGLNabcpp: Glycyl-L-glutamine transport via ABC system, periplasmatic | ATP [cytosol] + Glycyl-L-glutamine [periplasm] + H2O [cytosol] → ADP [cytosol] + Glycyl-L-glutamine [cytosol] + H+ [cytosol] + phosphate [cytosol] | several | - | - | -
GLYGLUtex: Glycyl-L-glutamate diffusion extracellular to periplasm | Glycyl-L-glutamate [extracellular space] ⇌ Glycyl-L-glutamate [periplasm] | several | - | - | -
GLYGLUabcpp: Glycyl-L-glutamate transport via ABC system, periplasmatic | ATP [cytosol] + Glycyl-L-glutamate [periplasm] + H2O [cytosol] → ADP [cytosol] + Glycyl-L-glutamate [cytosol] + H+ [cytosol] + phosphate [cytosol] | several | - | - | -
GLYLEUtex: Glycylleucine diffusion extracellular to periplasm | Glycylleucine [extracellular space] ⇌ Glycylleucine [periplasm] | several | - | - | -
GLYLEUPEPT1tcpp: Transport of Glycylleucine by the Apical Pept1 Amino Acid Transporters, periplasmatic | Glycylleucine [periplasm] + H+ [periplasm] → Glycylleucine [cytosol] + H+ [cytosol] | several | - | - | -
GLYMETtex: Glycyl-L-methionine diffusion extracellular to periplasm | Glycyl-L-methionine [extracellular space] ⇌ Glycyl-L-methionine [periplasm] | several | - | - | -
GLYMETabcpp: Glycyl-L-methionine transport via ABC system, periplasmatic | ATP [cytosol] + Glycyl-L-methionine [periplasm] + H2O [cytosol] → ADP [cytosol] + Glycyl-L-methionine [cytosol] + H+ [cytosol] + phosphate [cytosol] | several | - | - | -
GLYPHEtex: Glycylphenylalanine diffusion extracellular to periplasm | Glycylphenylalanine [extracellular space] ⇌ Glycylphenylalanine [periplasm] | several | - | - | -
GLYPHEabcpp: Glycyl-L-phenylalanine transport via ABC system, periplasmatic | ATP [cytosol] + Glycylphenylalanine [periplasm] + H2O [cytosol] → ADP [cytosol] + Glycylphenylalanine [cytosol] + H+ [cytosol] + phosphate [cytosol] | several | - | - | -
GLYPROtex: Glycylproline diffusion extracellular to periplasm | Glycylproline [extracellular space] ⇌ Glycylproline [periplasm] | several | - | - | -
GLYPROabcpp: Glycyl-L-proline transport via ABC system, periplasmatic | ATP [cytosol] + Glycylproline [periplasm] + H2O [cytosol] → ADP [cytosol] + Glycylproline [cytosol] + H+ [cytosol] + phosphate [cytosol] | several | - | - | -
GLYTYRtex: Glycyl-L-tyrosine diffusion extracellular to periplasm | Glycyl-L-tyrosine [extracellular space] ⇌ Glycyl-L-tyrosine [periplasm] | several | - | - | -
GLYTYRabcpp: Glycyl-L-tyrosine transport via ABC system, periplasmatic | ATP [cytosol] + Glycyl-L-tyrosine [periplasm] + H2O [cytosol] → ADP [cytosol] + Glycyl-L-tyrosine [cytosol] + H+ [cytosol] + phosphate [cytosol] | several | - | - | -
GLYtex: Glycine diffusion extracellular to periplasm | Glycine [extracellular space] ⇌ Glycine [periplasm] | several | - | - | -
GLYt2rpp: Glycine Reversible Transport via Proton Symport, periplasmatic | Glycine [periplasm] + H+ [periplasm] ⇌ Glycine [cytosol] + H+ [cytosol] | several | - | - | -
GMFL_GLCtex: Gemfibrozil 1-O-Beta-Glucuronide diffusion extracellular to periplasm | Gemfibrozil 1-O-Beta-Glucuronide [extracellular space] ⇌ Gemfibrozil 1-O-Beta-Glucuronide [periplasm] | several | - | - | -
GMFL_GLCt2pp: Glucuronate transport in via proton symport Gemfibrozil 1-O-Beta-Glucuronide, periplasmatic | Gemfibrozil 1-O-Beta-Glucuronide [periplasm] + H+ [periplasm] → Gemfibrozil 1-O-Beta-Glucuronide [cytosol] + H+ [cytosol] | several | - | - | -
GMFL_MIII_GLCtex: M3 Glucuronide diffusion extracellular to periplasm | M3 Glucuronide [extracellular space] ⇌ M3 Glucuronide [periplasm] | several | - | - | -
GMFL_MIII_GLCt2pp: Glucuronate transport in via proton symport M3 Glucuronide, periplasmatic | M3 Glucuronide [periplasm] + H+ [periplasm] → M3 Glucuronide [cytosol] + H+ [cytosol] | several | - | - | -
GMFL_MIIItepp: beta-glucuronidase reaction product export Gemfibrozil M3 (Benzoic Acid Metabolite), periplasmatic | Gemfibrozil M3 (Benzoic Acid Metabolite) [cytosol] → Gemfibrozil M3 (Benzoic Acid Metabolite) [periplasm] | several | - | - | -
GMFL_MIIItex: Gemfibrozil M3 (Benzoic Acid Metabolite) diffusion extracellular to periplasm | Gemfibrozil M3 (Benzoic Acid Metabolite) [extracellular space] ⇌ Gemfibrozil M3 (Benzoic Acid Metabolite) [periplasm] | several | - | - | -
GMFL_MII_GLCtex: M2 Glucuronide diffusion extracellular to periplasm | M2 Glucuronide [extracellular space] ⇌ M2 Glucuronide [periplasm] | several | - | - | -
GMFL_MII_GLCt2pp: Glucuronate transport in via proton symport M2 Glucuronide, periplasmatic | M2 Glucuronide [periplasm] + H+ [periplasm] → M2 Glucuronide [cytosol] + H+ [cytosol] | several | - | - | -
GMFL_MIItepp: beta-glucuronidase reaction product export Gemfibrozil M2 (Benzyl Alcohol Metabolite), periplasmatic | Gemfibrozil M2 (Benzyl Alcohol Metabolite) [cytosol] → Gemfibrozil M2 (Benzyl Alcohol Metabolite) [periplasm] | several | - | - | -
GMFL_MIItex: Gemfibrozil M2 (Benzyl Alcohol Metabolite) diffusion extracellular to periplasm | Gemfibrozil M2 (Benzyl Alcohol Metabolite) [extracellular space] ⇌ Gemfibrozil M2 (Benzyl Alcohol Metabolite) [periplasm] | several | - | - | -
GMFL_MI_GLCtex: M1 Glucuronide diffusion extracellular to periplasm | M1 Glucuronide [extracellular space] ⇌ M1 Glucuronide [periplasm] | several | - | - | -
GMFL_MI_GLCt2pp: Glucuronate transport in via proton symport M1 Glucuronide, periplasmatic | M1 Glucuronide [periplasm] + H+ [periplasm] → M1 Glucuronide [cytosol] + H+ [cytosol] | several | - | - | -
GMFL_MItepp: beta-glucuronidase reaction product export Gemfibrozil M1 (4-Ring Hydroxylated Metabolite), periplasmatic | Gemfibrozil M1 (4-Ring Hydroxylated Metabolite) [cytosol] → Gemfibrozil M1 (4-Ring Hydroxylated Metabolite) [periplasm] | several | - | - | -
GMFL_MItex: Gemfibrozil M1 (4-Ring Hydroxylated Metabolite) diffusion extracellular to periplasm | Gemfibrozil M1 (4-Ring Hydroxylated Metabolite) [extracellular space] ⇌ Gemfibrozil M1 (4-Ring Hydroxylated Metabolite) [periplasm] | several | - | - | -
GMFLtepp: beta-glucuronidase reaction product export Gemfibrozil, periplasmatic | Gemfibrozil [cytosol] → Gemfibrozil [periplasm] | several | - | - | -
GMFLtex: Gemfibrozil diffusion extracellular to periplasm | Gemfibrozil [extracellular space] ⇌ Gemfibrozil [periplasm] | several | - | - | -
GSNtex: Guanosine diffusion extracellular to periplasm | Guanosine [extracellular space] ⇌ Guanosine [periplasm] | several | - | - | -
GSNt2rpp: Guanosine Transport in via Proton Symport Reversible, periplasmatic | Guanosine [periplasm] + H+ [periplasm] ⇌ Guanosine [cytosol] + H+ [cytosol] | several | - | - | -
GTACMPtex: glucuronide-thiomethyl-acetaminophen conjugate diffusion extracellular to periplasm | glucuronide-thiomethyl-acetaminophen conjugate [extracellular space] ⇌ glucuronide-thiomethyl-acetaminophen conjugate [periplasm] | several | - | - | -
GTACMPt2pp: Glucuronate transport in via proton symport glucuronide-thiomethyl-acetaminophen conjugate, periplasmatic | glucuronide-thiomethyl-acetaminophen conjugate [periplasm] + H+ [periplasm] → glucuronide-thiomethyl-acetaminophen conjugate [cytosol] + H+ [cytosol] | several | - | - | -
H2Otex: Water diffusion extracellular to periplasm | H2O [extracellular space] ⇌ H2O [periplasm] | several | - | - | -
H2Otpp: H2O Transport via Diffusion, periplasmatic | H2O [periplasm] ⇌ H2O [cytosol] | several | - | - | -
H2tdpp: hydrogen transport, periplasmatic | Hydrogen [cytosol] ⇌ Hydrogen [periplasm] | several | - | - | -
H2tex: Hydrogen diffusion extracellular to periplasm | Hydrogen [extracellular space] ⇌ Hydrogen [periplasm] | several | - | - | -
HDCAtex: Hexadecanoate (n-C16:0) diffusion extracellular to periplasm | Hexadecanoate (n-C16:0) [extracellular space] ⇌ Hexadecanoate (n-C16:0) [periplasm] | several | - | - | -
HDCAt2pp: Hexadecanoate transport via proton symport, periplasmatic | H+ [periplasm] + Hexadecanoate (n-C16:0) [periplasm] → H+ [cytosol] + Hexadecanoate (n-C16:0) [cytosol] | several | - | - | -
HEXStex: hexanesulfonate diffusion extracellular to periplasm | hexanesulfonate [extracellular space] ⇌ hexanesulfonate [periplasm] | several | - | - | -
HEXSabcpp: hexanesulfonate transport via ABC system, periplasmatic | ATP [cytosol] + H2O [cytosol] + hexanesulfonate [periplasm] → ADP [cytosol] + H+ [cytosol] + hexanesulfonate [cytosol] + phosphate [cytosol] | several | - | - | -
HG2abcpp: Mercury (Hg+2) ABC transporter, periplasmatic | ATP [cytosol] + H2O [cytosol] + Hg2+ [cytosol] → ADP [cytosol] + H+ [cytosol] + Hg2+ [periplasm] + phosphate [cytosol] | several | - | - | -
HG2tex: Hg2+ diffusion extracellular to periplasm | Hg2+ [extracellular space] ⇌ Hg2+ [periplasm] | several | - | - | -
HIS_Ltex: L-histidine diffusion extracellular to periplasm | L-histidine [extracellular space] ⇌ L-histidine [periplasm] | several | - | - | -
HISCAT1pp: Transport of L-Histidine by Y+ Transporter, periplasmatic | L-histidine [cytosol] ⇌ L-histidine [periplasm] | several | - | - | -
HISabcpp: L-histidine transport via ABC system, periplasmatic | ATP [cytosol] + H2O [cytosol] + L-histidine [periplasm] → ADP [cytosol] + H+ [cytosol] + L-histidine [cytosol] + phosphate [cytosol] | several | 3.6.3.21 | - | -
HISt2pp: L histidine transport in via proton symport, periplasmatic | H+ [periplasm] + L-histidine [periplasm] → H+ [cytosol] + L-histidine [cytosol] | several | - | - | -
HST_37_DIGLCtex: Hesperetin 3,7-Diglucuronide diffusion extracellular to periplasm | Hesperetin 3,7-Diglucuronide [extracellular space] ⇌ Hesperetin 3,7-Diglucuronide [periplasm] | several | - | - | -
HST_37_DIGLCt2pp: Glucuronate transport in via proton symport Hesperetin 3 7-Diglucuronide, periplasmatic | H+ [periplasm] + Hesperetin 3,7-Diglucuronide [periplasm] → H+ [cytosol] + Hesperetin 3,7-Diglucuronide [cytosol] | several | - | - | -
HST_3GLC_7Stex: Hesperetin 3-O-Glucuronide 7-Sulfate diffusion extracellular to periplasm | Hesperetin 3-O-Glucuronide 7-Sulfate [extracellular space] ⇌ Hesperetin 3-O-Glucuronide 7-Sulfate [periplasm] | several | - | - | -
HST_3GLC_7St2pp: Glucuronate transport in via proton symport Hesperetin 3-O-Glucuronide 7-Sulfate, periplasmatic | H+ [periplasm] + Hesperetin 3-O-Glucuronide 7-Sulfate [periplasm] → H+ [cytosol] + Hesperetin 3-O-Glucuronide 7-Sulfate [cytosol] | several | - | - | -
HST_3_GLCtex: Hesperetin 3-O-Glucuronide (Aglycone Of Hesperidin) diffusion extracellular to periplasm | Hesperetin 3-O-Glucuronide (Aglycone Of Hesperidin) [extracellular space] ⇌ Hesperetin 3-O-Glucuronide (Aglycone Of Hesperidin) [periplasm] | several | - | - | -
HST_3_GLCt2pp: Glucuronate transport in via proton symport Hesperetin 3-O-Glucuronide (Aglycone Of Hesperidin), periplasmatic | H+ [periplasm] + Hesperetin 3-O-Glucuronide (Aglycone Of Hesperidin) [periplasm] → H+ [cytosol] + Hesperetin 3-O-Glucuronide (Aglycone Of Hesperidin) [cytosol] | several | - | - | -
HST_3_GLCtepp: beta-glucuronidase reaction product export Hesperetin 3-O-Glucuronide (Aglycone Of Hesperidin), periplasmatic | Hesperetin 3-O-Glucuronide (Aglycone Of Hesperidin) [cytosol] → Hesperetin 3-O-Glucuronide (Aglycone Of Hesperidin) [periplasm] | several | - | - | -
HST_3_Stepp: beta-glucuronidase reaction product export Hesperetin 3-O-Sulfate, periplasmatic | Hesperetin 3-O-Sulfate [cytosol] → Hesperetin 3-O-Sulfate [periplasm] | several | - | - | -
HST_3_Stex: Hesperetin 3-O-Sulfate diffusion extracellular to periplasm | Hesperetin 3-O-Sulfate [extracellular space] ⇌ Hesperetin 3-O-Sulfate [periplasm] | several | - | - | -
HST_7GLC_3Stex: Hesperetin 7-O-Glucuronide 3-Sulfate diffusion extracellular to periplasm | Hesperetin 7-O-Glucuronide 3-Sulfate [extracellular space] ⇌ Hesperetin 7-O-Glucuronide 3-Sulfate [periplasm] | several | - | - | -
HST_7GLC_3St2pp: Glucuronate transport in via proton symport Hesperetin 7-O-Glucuronide 3-Sulfate, periplasmatic | H+ [periplasm] + Hesperetin 7-O-Glucuronide 3-Sulfate [periplasm] → H+ [cytosol] + Hesperetin 7-O-Glucuronide 3-Sulfate [cytosol] | several | - | - | -
HST_7_GLCtex: Hesperetin 7-O-Glucuronide (Aglycone Of Hesperidin) diffusion extracellular to periplasm | Hesperetin 7-O-Glucuronide (Aglycone Of Hesperidin) [extracellular space] ⇌ Hesperetin 7-O-Glucuronide (Aglycone Of Hesperidin) [periplasm] | several | - | - | -
HST_7_GLCt2pp: Glucuronate transport in via proton symport Hesperetin 7-O-Glucuronide (Aglycone Of Hesperidin), periplasmatic | H+ [periplasm] + Hesperetin 7-O-Glucuronide (Aglycone Of Hesperidin) [periplasm] → H+ [cytosol] + Hesperetin 7-O-Glucuronide (Aglycone Of Hesperidin) [cytosol] | several | - | - | -
HST_7_GLCtepp: beta-glucuronidase reaction product export Hesperetin 7-O-Glucuronide (Aglycone Of Hesperidin), periplasmatic | Hesperetin 7-O-Glucuronide (Aglycone Of Hesperidin) [cytosol] → Hesperetin 7-O-Glucuronide (Aglycone Of Hesperidin) [periplasm] | several | - | - | -
HST_7_Stepp: beta-glucuronidase reaction product export Hesperetin 7-O-Sulfate, periplasmatic | Hesperetin 7-O-Sulfate [cytosol] → Hesperetin 7-O-Sulfate [periplasm] | several | - | - | -
HST_7_Stex: Hesperetin 7-O-Sulfate diffusion extracellular to periplasm | Hesperetin 7-O-Sulfate [extracellular space] ⇌ Hesperetin 7-O-Sulfate [periplasm] | several | - | - | -
HSTtepp: beta-glucuronidase reaction product export Hesperetin, periplasmatic | Hesperetin [cytosol] → Hesperetin [periplasm] | several | - | - | -
HSTtex: Hesperetin diffusion extracellular to periplasm | Hesperetin [extracellular space] ⇌ Hesperetin [periplasm] | several | - | - | -
HXANtex: Hypoxanthine diffusion extracellular to periplasm | Hypoxanthine [extracellular space] ⇌ Hypoxanthine [periplasm] | several | - | - | -
HYXNtipp: Hypoxanthine transport irreversible, periplasmatic | Hypoxanthine [periplasm] → Hypoxanthine [cytosol] | several | - | - | -
Htex: proton diffusion extracellular to periplasm | H+ [extracellular space] ⇌ H+ [periplasm] | several | - | - | -
IBUPGLUCtex: ibuprofen acyl glucuronide diffusion extracellular to periplasm | ibuprofen acyl glucuronide [extracellular space] ⇌ ibuprofen acyl glucuronide [periplasm] | several | - | - | -
IBUPGLUCt2pp: Glucuronate transport in via proton symport ibuprofen acyl glucuronide, periplasmatic | H+ [periplasm] + ibuprofen acyl glucuronide [periplasm] → H+ [cytosol] + ibuprofen acyl glucuronide [cytosol] | several | - | - | -
IBUP_Stepp: beta-glucuronidase reaction product export ibuprofen-S, periplasmatic | ibuprofen-S [cytosol] → ibuprofen-S [periplasm] | several | - | - | -
IBUP_Stex: ibuprofen-S diffusion extracellular to periplasm | ibuprofen-S [extracellular space] ⇌ ibuprofen-S [periplasm] | several | - | - | -
IDON_Ltex: L-Idonate diffusion extracellular to periplasm | L-Idonate [extracellular space] ⇌ L-Idonate [periplasm] | several | - | - | -
IDONt2rpp: L-idonate transport via proton symport, reversible, periplasmatic | H+ [periplasm] + L-Idonate [periplasm] ⇌ H+ [cytosol] + L-Idonate [cytosol] | several | 3.6.3 | - | -
ILE_Ltex: L-isoleucine diffusion extracellular to periplasm | L-isoleucine [extracellular space] ⇌ L-isoleucine [periplasm] | several | - | - | -
ILEabcpp: L-isoleucine transport via ABC system, periplasmatic | ATP [cytosol] + H2O [cytosol] + L-isoleucine [periplasm] → ADP [cytosol] + H+ [cytosol] + L-isoleucine [cytosol] + phosphate [cytosol] | several | - | - | -
ILEt2rpp: L-isoleucine reversible transport via proton symport, periplasmatic | H+ [periplasm] + L-isoleucine [periplasm] ⇌ H+ [cytosol] + L-isoleucine [cytosol] | several | - | - | -
IMN_GLCtex: Indomethacin Glucuronide diffusion extracellular to periplasm | Indomethacin Glucuronide [extracellular space] ⇌ Indomethacin Glucuronide [periplasm] | several | - | - | -
IMN_GLCt2pp: Glucuronate transport in via proton symport Indomethacin Glucuronide, periplasmatic | H+ [periplasm] + Indomethacin Glucuronide [periplasm] → H+ [cytosol] + Indomethacin Glucuronide [cytosol] | several | - | - | -
IMNtepp: beta-glucuronidase reaction product export Indomethacin, periplasmatic | Indomethacin [cytosol] → Indomethacin [periplasm] | several | - | - | -
IMNtex: Indomethacin diffusion extracellular to periplasm | Indomethacin [extracellular space] ⇌ Indomethacin [periplasm] | several | - | - | -
IND3ACtex: indole-3-acetate diffusion extracellular to periplasm | indole-3-acetate [extracellular space] ⇌ indole-3-acetate [periplasm] | several | - | - | -
IND3ACt2rpp: Indole-3-acetate transport in via proton symport reversible, periplasmatic | H+ [periplasm] + indole-3-acetate [periplasm] ⇌ H+ [cytosol] + indole-3-acetate [cytosol] | several | - | - | -
INDOLEtex: Indole diffusion extracellular to periplasm | Indole [extracellular space] ⇌ Indole [periplasm] | several | - | - | -
INDOLEt2rpp: Indole transport via proton symport, reversible, periplasmatic | H+ [periplasm] + Indole [periplasm] ⇌ H+ [cytosol] + Indole [cytosol] | several | - | - | -
INStex: Inosine diffusion extracellular to periplasm | Inosine [extracellular space] ⇌ Inosine [periplasm] | several | - | - | -
INSt2pp: Inosine Transport in via Proton Symport, Reversible, periplasmatic | H+ [periplasm] + Inosine [periplasm] ⇌ H+ [cytosol] + Inosine [cytosol] | several | - | - | -
INV_M1tex: Indanyl Glucuronide M1 diffusion extracellular to periplasm | Indanyl Glucuronide M1 [extracellular space] ⇌ Indanyl Glucuronide M1 [periplasm] | several | - | - | -
INV_M1t2pp: Glucuronate transport in via proton symport Indanyl Glucuronide M1, periplasmatic | H+ [periplasm] + Indanyl Glucuronide M1 [periplasm] → H+ [cytosol] + Indanyl Glucuronide M1 [cytosol] | several | - | - | -
INVtepp: beta-glucuronidase reaction product export Indinavir, periplasmatic | Indinavir [cytosol] → Indinavir [periplasm] | several | - | - | -
INVtex: Indinavir diffusion extracellular to periplasm | Indinavir [extracellular space] ⇌ Indinavir [periplasm] | several | - | - | -
ISETACtex: Isethionic acid diffusion extracellular to periplasm | Isethionic acid [extracellular space] ⇌ Isethionic acid [periplasm] | several | - | - | -
ISETACabcpp: isethionate transport via ABC system, periplasmatic | ATP [cytosol] + H2O [cytosol] + Isethionic acid [periplasm] → ADP [cytosol] + H+ [cytosol] + Isethionic acid [cytosol] + phosphate [cytosol] | several | - | - | -
ISNZDtex: Isoniazid diffusion extracellular to periplasm | Isoniazid [extracellular space] ⇌ Isoniazid [periplasm] | several | - | - | -
ISNZDppp: Isoniazid permease, periplasmatic | Isoniazid [periplasm] ⇌ Isoniazid [cytosol] | several | - | - | -
ISOSORBIDE_5MN_GLCtex: Isosorbide 5-Mononitrate 2-Beta-D-Glucuronide diffusion extracellular to periplasm | Isosorbide 5-Mononitrate 2-Beta-D-Glucuronide [extracellular space] ⇌ Isosorbide 5-Mononitrate 2-Beta-D-Glucuronide [periplasm] | several | - | - | -
ISOSORBIDE_5MN_GLCt2pp: Glucuronate transport in via proton symport Isosorbide 5-Mononitrate 2-Beta-D-Glucuronide, periplasmatic | H+ [periplasm] + Isosorbide 5-Mononitrate 2-Beta-D-Glucuronide [periplasm] → H+ [cytosol] + Isosorbide 5-Mononitrate 2-Beta-D-Glucuronide [cytosol] | several | - | - | -
ISOSORBIDE_5MNtepp: beta-glucuronidase reaction product export Isosorbide 5-Mononitrate, periplasmatic | Isosorbide 5-Mononitrate [cytosol] → Isosorbide 5-Mononitrate [periplasm] | several | - | - | -
ISOSORBIDE_5MNtex: Isosorbide 5-Mononitrate  diffusion extracellular to periplasm | Isosorbide 5-Mononitrate [extracellular space] ⇌ Isosorbide 5-Mononitrate [periplasm] | several | - | - | -
KPROFEN_GLCtex: Ketoprofen Glucuronide diffusion extracellular to periplasm | Ketoprofen Glucuronide [extracellular space] ⇌ Ketoprofen Glucuronide [periplasm] | several | - | - | -
KPROFEN_GLCt2pp: Glucuronate transport in via proton symport Ketoprofen Glucuronide, periplasmatic | H+ [periplasm] + Ketoprofen Glucuronide [periplasm] → H+ [cytosol] + Ketoprofen Glucuronide [cytosol] | several | - | - | -
KPROFENtepp: beta-glucuronidase reaction product export Ketoprofen (2-(3-Benzoylphenyl)Propionic Acid), periplasmatic | Ketoprofen (2-(3-Benzoylphenyl)Propionic Acid) [cytosol] → Ketoprofen (2-(3-Benzoylphenyl)Propionic Acid) [periplasm] | several | - | - | -
KPROFENtex: Ketoprofen (2-(3-Benzoylphenyl)Propionic Acid) diffusion extracellular to periplasm | Ketoprofen (2-(3-Benzoylphenyl)Propionic Acid) [extracellular space] ⇌ Ketoprofen (2-(3-Benzoylphenyl)Propionic Acid) [periplasm] | several | - | - | -
Ktex: potassium diffusion extracellular to periplasm | potassium [extracellular space] ⇌ potassium [periplasm] | several | - | - | -
Kt1rpp: potassium transport via uniport reversible (facilitated diffusion), periplasmatic | potassium [periplasm] ⇌ potassium [cytosol] | several | - | - | -
Kt3pp: potassium proton antiporter irreversible, periplasmatic | H+ [periplasm] + potassium [cytosol] → H+ [cytosol] + potassium [periplasm] | several | - | - | -
LACTLtex: Lactulose diffusion extracellular to periplasm | Lactulose [extracellular space] ⇌ Lactulose [periplasm] | several | - | - | -
LACTLtpp: Lactulose transport via proton symport, periplasmatic | H+ [periplasm] + Lactulose [periplasm] ⇌ H+ [cytosol] + Lactulose [cytosol] | several | - | - | -
LAC_Dtex: D-lactate diffusion extracellular to periplasm | D-lactate [extracellular space] ⇌ D-lactate [periplasm] | several | - | - | -
D_LACt2pp: D-Lactate Transport via Proton Symport, periplasmatic | H+ [periplasm] + D-lactate [periplasm] ⇌ H+ [cytosol] + D-lactate [cytosol] | several | - | - | -
LAC_Ltex: L-lactate diffusion extracellular to periplasm | L-lactate [extracellular space] ⇌ L-lactate [periplasm] | several | - | - | -
L_LACt2rpp: L-Lactate Reversible Transport via Proton Symport, periplasmatic | H+ [periplasm] + L-lactate [periplasm] ⇌ H+ [cytosol] + L-lactate [cytosol] | several | - | - | -
LCTStex: Lactose diffusion extracellular to periplasm | Lactose [extracellular space] ⇌ Lactose [periplasm] | several | - | - | -
LCTSabcpp: lactose transport via ABC system (import), periplasmatic | ATP [cytosol] + H2O [cytosol] + Lactose [periplasm] → ADP [cytosol] + H+ [cytosol] + Lactose [cytosol] + phosphate [cytosol] | several | - | - | -
LCYSTtex: L-cysteate(1-) diffusion extracellular to periplasm | L-cysteate(1-) [extracellular space] ⇌ L-cysteate(1-) [periplasm] | several | - | - | -
LCYSTabcpp: L-cysteate transport via ABC system, periplasmatic | L-cysteate(1-) [periplasm] + ATP [cytosol] + H2O [cytosol] → L-cysteate(1-) [cytosol] + ADP [cytosol] + H+ [cytosol] + phosphate [cytosol] | several | - | - | -
LEU_Ltex: L-leucine diffusion extracellular to periplasm | L-leucine [extracellular space] ⇌ L-leucine [periplasm] | several | - | - | -
LEUabcpp: L-leucine transport via ABC system, periplasmatic | ATP [cytosol] + H2O [cytosol] + L-leucine [periplasm] → ADP [cytosol] + H+ [cytosol] + L-leucine [cytosol] + phosphate [cytosol] | several | - | - | -
LEUt2rpp: L-leucine reversible transport via proton symport, periplasmatic | H+ [periplasm] + L-leucine [periplasm] ⇌ H+ [cytosol] + L-leucine [cytosol] | several | - | - | -
LST4EXPtepp: beta-glucuronidase reaction product export Losartan-E3174/ losartan-M6, periplasmatic | Losartan-E3174/ losartan-M6 [cytosol] → Losartan-E3174/ losartan-M6 [periplasm] | several | - | - | -
LST4EXPtex: Losartan-E3174/ losartan-M6 diffusion extracellular to periplasm | Losartan-E3174/ losartan-M6 [extracellular space] ⇌ Losartan-E3174/ losartan-M6 [periplasm] | several | - | - | -
LSTN1GLUCtex: Losartan-N1-glucuronide diffusion extracellular to periplasm | Losartan-N1-glucuronide [extracellular space] ⇌ Losartan-N1-glucuronide [periplasm] | several | - | - | -
LSTN1GLUCt2pp: Glucuronate transport in via proton symport Losartan-N1-glucuronide, periplasmatic | H+ [periplasm] + Losartan-N1-glucuronide [periplasm] → H+ [cytosol] + Losartan-N1-glucuronide [cytosol] | several | - | - | -
LSTNM4tex: Losartan-M4 (glucuronide derivative) diffusion extracellular to periplasm | Losartan-M4 (glucuronide derivative) [extracellular space] ⇌ Losartan-M4 (glucuronide derivative) [periplasm] | several | - | - | -
LSTNM4t2pp: Glucuronate transport in via proton symport Losartan-M4 (glucuronide derivative), periplasmatic | H+ [periplasm] + Losartan-M4 (glucuronide derivative) [periplasm] → H+ [cytosol] + Losartan-M4 (glucuronide derivative) [cytosol] | several | - | - | -
LSTNM7tex: Losartan-N2-glucuronide / Losartan-M7 diffusion extracellular to periplasm | Losartan-N2-glucuronide / Losartan-M7 [extracellular space] ⇌ Losartan-N2-glucuronide / Losartan-M7 [periplasm] | several | - | - | -
LSTNM7t2pp: Glucuronate transport in via proton symport Losartan-N2-glucuronide / Losartan-M7, periplasmatic | H+ [periplasm] + Losartan-N2-glucuronide / Losartan-M7 [periplasm] → H+ [cytosol] + Losartan-N2-glucuronide / Losartan-M7 [cytosol] | several | - | - | -
LSTNtepp: beta-glucuronidase reaction product export Losartan, periplasmatic | Losartan [cytosol] → Losartan [periplasm] | several | - | - | -
LSTNtex: Losartan diffusion extracellular to periplasm | Losartan [extracellular space] ⇌ Losartan [periplasm] | several | - | - | -
M01989tex: Glycodeoxycholic Acid diffusion extracellular to periplasm | Glycodeoxycholic Acid [extracellular space] ⇌ Glycodeoxycholic Acid [periplasm] | several | - | - | -
MALTHXtex: Maltohexaose diffusion extracellular to periplasm | Maltohexaose [extracellular space] ⇌ Maltohexaose [periplasm] | several | - | - | -
MALTHXabcpp: maltohexaose transport via ABC system, periplasmatic | ATP [cytosol] + H2O [cytosol] + Maltohexaose [periplasm] → ADP [cytosol] + H+ [cytosol] + Maltohexaose [cytosol] + phosphate [cytosol] | several | - | - | -
MALTTRtex: maltotriose diffusion extracellular to periplasm | maltotriose [extracellular space] ⇌ maltotriose [periplasm] | several | - | - | -
MALTTRabcpp: Maltotriose transport via ABC system, periplasmatic | ATP [cytosol] + H2O [cytosol] + maltotriose [periplasm] → ADP [cytosol] + H+ [cytosol] + maltotriose [cytosol] + phosphate [cytosol] | several | 3.6.3 | - | -
MALTtex: Maltose diffusion extracellular to periplasm | Maltose [extracellular space] ⇌ Maltose [periplasm] | several | - | - | -
MALTabcpp: maltose transport via ABC system, periplasmatic | ATP [cytosol] + H2O [cytosol] + Maltose [periplasm] → ADP [cytosol] + H+ [cytosol] + Maltose [cytosol] + phosphate [cytosol] | several | 3.6.3.19 | - | -
MALTptspp: maltose transport via PEP:Pyr PTS, periplasmatic | Maltose [periplasm] + Phosphoenolpyruvate [cytosol] → Maltose 6-phosphate [cytosol] + Pyruvate [cytosol] | several | - | - | -
MAL_Ltex: (S)-malate(2-) diffusion extracellular to periplasm | L-malate [extracellular space] ⇌ L-malate [periplasm] | several | - | - | -
MALt2_2pp: Malate transport via proton symport (2 H), periplasmatic | 2 H+ [periplasm] + L-malate [periplasm] → 2 H+ [cytosol] + L-malate [cytosol] | several | - | - | -
MALt2rpp: L-malate reversible transport via proton symport, periplasmatic | H+ [periplasm] + L-malate [periplasm] ⇌ H+ [cytosol] + L-malate [cytosol] | several | - | - | -
MAN6Ptex: D-Mannose 6-phosphate diffusion extracellular to periplasm | D-Mannose 6-phosphate [extracellular space] ⇌ D-Mannose 6-phosphate [periplasm] | several | - | - | -
MAN6Pt6_2pp: Mannose-6-phosphate transport via phosphate antiport, periplasmatic | D-Mannose 6-phosphate [periplasm] + 2 phosphate [cytosol] → D-Mannose 6-phosphate [cytosol] + 2 phosphate [periplasm] | several | - | - | -
MANTRtex: mannotriose (beta-1,4) diffusion extracellular to periplasm | mannotriose (beta-1,4) [extracellular space] ⇌ mannotriose (beta-1,4) [periplasm] | several | - | - | -
MANTRabcpp: mannotriose transport via ABC transporter, periplasmatic | ATP [cytosol] + H2O [cytosol] + mannotriose (beta-1,4) [periplasm] → ADP [cytosol] + H+ [cytosol] + mannotriose (beta-1,4) [cytosol] + phosphate [cytosol] | several | - | - | -
MANtex: D-Mannose diffusion extracellular to periplasm | D-Mannose [extracellular space] ⇌ D-Mannose [periplasm] | several | - | - | -
MANabcpp: mannose transport via ABC transporter, periplasmatic | ATP [cytosol] + H2O [cytosol] + D-Mannose [periplasm] → ADP [cytosol] + H+ [cytosol] + D-Mannose [cytosol] + phosphate [cytosol] | several | - | - | -
MANptspp: D-mannose transport via PEP:Pyr PTS, periplasmatic | D-Mannose [periplasm] + Phosphoenolpyruvate [cytosol] → D-Mannose 6-phosphate [cytosol] + Pyruvate [cytosol] | several | - | - | -
MDZGLCtex: Midazolam-Glucuronide diffusion extracellular to periplasm | Midazolam-Glucuronide [extracellular space] ⇌ Midazolam-Glucuronide [periplasm] | several | - | - | -
MDZGLCt2pp: Glucuronate transport in via proton symport Midazolam-glucuronide, periplasmatic | H+ [periplasm] + Midazolam-Glucuronide [periplasm] → H+ [cytosol] + Midazolam-Glucuronide [cytosol] | several | - | - | -
MDZ_GLCtex: Midazolam Glucuronide diffusion extracellular to periplasm | Midazolam Glucuronide [extracellular space] ⇌ Midazolam Glucuronide [periplasm] | several | - | - | -
MDZ_GLCt2pp: Glucuronate transport in via proton symport Midazolam Glucuronide, periplasmatic | H+ [periplasm] + Midazolam Glucuronide [periplasm] → H+ [cytosol] + Midazolam Glucuronide [cytosol] | several | - | - | -
MDZtepp: beta-glucuronidase reaction product export Midazolam, periplasmatic | Midazolam [cytosol] → Midazolam [periplasm] | several | - | - | -
MDZtex: Midazolam diffusion extracellular to periplasm | Midazolam [extracellular space] ⇌ Midazolam [periplasm] | several | - | - | -
MEOHtex: methanol diffusion extracellular to periplasm | methanol [extracellular space] ⇌ methanol [periplasm] | several | - | - | -
MEOHt2pp: Methanol Diffusion, periplasmatic | methanol [periplasm] ⇌ methanol [cytosol] | several | - | - | -
METALAtex: L-methionyl-L-alanine diffusion extracellular to periplasm | L-methionyl-L-alanine [extracellular space] ⇌ L-methionyl-L-alanine [periplasm] | several | - | - | -
METALAabcpp: L-methionyl-L-alanine transport via ABC system, periplasmatic | ATP [cytosol] + H2O [cytosol] + L-methionyl-L-alanine [periplasm] → ADP [cytosol] + H+ [cytosol] + L-methionyl-L-alanine [cytosol] + phosphate [cytosol] | several | - | - | -
METSOX_R_Ltex: L-methionine-R-sulfoxide diffusion extracellular to periplasm | L-methionine-R-sulfoxide [extracellular space] ⇌ L-methionine-R-sulfoxide [periplasm] | several | - | - | -
METSOX2abcpp: L-methionine R-oxide transport via ABC system, periplasmatic | ATP [cytosol] + H2O [cytosol] + L-methionine-R-sulfoxide [periplasm] → ADP [cytosol] + H+ [cytosol] + L-methionine-R-sulfoxide [cytosol] + phosphate [cytosol] | several | - | - | -
METSOX_S_Ltex: L-Methionine Sulfoxide diffusion extracellular to periplasm | L-Methionine Sulfoxide [extracellular space] ⇌ L-Methionine Sulfoxide [periplasm] | several | - | - | -
METSOX1abcpp: L-methionine S-oxide transport via ABC system, periplasmatic | ATP [cytosol] + H2O [cytosol] + L-Methionine Sulfoxide [periplasm] → ADP [cytosol] + H+ [cytosol] + L-Methionine Sulfoxide [cytosol] + phosphate [cytosol] | several | - | - | -
MET_Dtex: D-Methionine diffusion extracellular to periplasm | D-Methionine [extracellular space] ⇌ D-Methionine [periplasm] | several | - | - | -
METDabcpp: D-methionine transport via ABC system, periplasmatic | ATP [cytosol] + H2O [cytosol] + D-Methionine [periplasm] → ADP [cytosol] + H+ [cytosol] + D-Methionine [cytosol] + phosphate [cytosol] | several | - | - | -
MET_Ltex: L-methionine diffusion extracellular to periplasm | L-methionine [extracellular space] ⇌ L-methionine [periplasm] | several | - | - | -
METabcpp: L-methionine transport via ABC system, periplasmatic | ATP [cytosol] + H2O [cytosol] + L-methionine [periplasm] → ADP [cytosol] + H+ [cytosol] + L-methionine [cytosol] + phosphate [cytosol] | several | - | - | -
MG2tex: magnesium diffusion extracellular to periplasm | magnesium [extracellular space] ⇌ magnesium [periplasm] | several | - | - | -
MG2abcpp: magnesium transport via ABC system, periplasmatic | ATP [cytosol] + H2O [cytosol] + magnesium [periplasm] → ADP [cytosol] + H+ [cytosol] + magnesium [cytosol] + phosphate [cytosol] | several | - | - | -
MGt5pp: magnesium transport in/out via permease (no H+), periplasmatic | magnesium [cytosol] ⇌ magnesium [periplasm] | several | - | - | -
MISO_GLCtex: Misonidazole Glucuronide diffusion extracellular to periplasm | Misonidazole Glucuronide [extracellular space] ⇌ Misonidazole Glucuronide [periplasm] | several | - | - | -
MISO_GLCt2pp: Glucuronate transport in via proton symport Misonidazole Glucuronide, periplasmatic | H+ [periplasm] + Misonidazole Glucuronide [periplasm] → H+ [cytosol] + Misonidazole Glucuronide [cytosol] | several | - | - | -
MISOtepp: beta-glucuronidase reaction product export Misonidazole, periplasmatic | Misonidazole [cytosol] → Misonidazole [periplasm] | several | - | - | -
MISOtex: Misonidazole diffusion extracellular to periplasm | Misonidazole [extracellular space] ⇌ Misonidazole [periplasm] | several | - | - | -
MK8tpp: Menaquinone Secretion/ Uptake (Menaquinone 8), periplasmatic | Menaquinone 8 [cytosol] ⇌ Menaquinone 8 [periplasm] | several | - | - | -
MQN8tex: Menaquinone 8 diffusion extracellular to periplasm | Menaquinone 8 [extracellular space] ⇌ Menaquinone 8 [periplasm] | several | - | - | -
MN2tex: Mn2+ diffusion extracellular to periplasm | Mn2+ [extracellular space] ⇌ Mn2+ [periplasm] | several | - | - | -
MNabcpp: manganese transport via ABC system, periplasmatic | ATP [cytosol] + H2O [cytosol] + Mn2+ [periplasm] → ADP [cytosol] + H+ [cytosol] + Mn2+ [cytosol] + phosphate [cytosol] | several | - | - | -
MNt2pp: manganese transport in via proton symport, periplasmatic | H+ [periplasm] + Mn2+ [periplasm] → H+ [cytosol] + Mn2+ [cytosol] | several | - | - | -
MNLtex: D-Mannitol diffusion extracellular to periplasm | D-Mannitol [extracellular space] ⇌ D-Mannitol [periplasm] | several | - | - | -
MNLptspp: mannitol transport via PEP:Pyr PTS, periplasmatic | D-Mannitol [periplasm] + Phosphoenolpyruvate [cytosol] → D-Mannitol 1-phosphate [cytosol] + Pyruvate [cytosol] | several | - | - | -